# Phosphatidylcholine Biosynthesis PC(20:4(8Z,11Z,14Z,17Z)/20:2(11Z,14Z)) (SMP0166588)

Organism: Rattus norvegicus
Category: Metabolite Pathway / Metabolic

## Description
Phosphatidylcholines (PC) are a class of phospholipids that incorporate a phosphocholine headgroup into a diacylglycerol backbone. They are the most abundant phospholipid in eukaryotic cell membranes and has both structural and signalling roles. In eukaryotes, there exist two phosphatidylcholine biosynthesis pathways: the Kennedy pathway and the methylation pathway. The Kennedy pathway begins with the direct phosphorylation of free choline into phosphocholine followed by conversion into CDP-choline and subsequently phosphatidylcholine. It is the major synthesis route in animals. The methylation pathway involves the 3 successive methylations of phosphatidylethanolamine to form phosphatidylcholine. The first reaction of the Kennedy pathway involves the cytosol-localized enzyme choline/ethanolamine kinase catalyzing the conversion of choline into phosphocholine. Second, choline-phosphate cytidylyltransferase, localized to the endoplasmic reticulum membrane, catalyzes the conversion of phosphocholine to CDP-choline. Last, choline/ethanolaminephosphotransferase catalyzes phosphatidylcholine biosynthesis from CDP-choline. It requires either magnesium or manganese ions as cofactors. A parallel Kennedy pathway forms phosphatidylethanolamine from ethanolamine - the only difference being a different enzyme, ethanolamine-phosphate cytidylyltransferase, catalyzing the second step. Phosphatidylethanolamine is also synthesized from phosphatidylserine in the mitochondrial membrane by phosphatidylserine decarboxylase. Phosphatidylethanolamine funnels into the methylation pathway in which phosphatidylethanolamine N-methyltransferase (PEMT) then catalyzes three sequential N-methylation steps to convert phosphatidylethanolamine to phosphatidylcholine. PEMT uses S-adenosyl-L-methionine as a methyl donor.

## Reactions among these elements
1. Ethanolamine + Adenosine triphosphate => O-Phosphoethanolamine + Adenosine diphosphate + Hydrogen Ion; enzyme: Choline/ethanolamine kinase (Chka)
2. Cytidine triphosphate + O-Phosphoethanolamine => Pyrophosphate + CDP-ethanolamine; enzyme: Ethanolamine-phosphate cytidylyltransferase (Pcyt2)
3. CDP-ethanolamine + DG(20:4(8Z,11Z,14Z,17Z)/20:2(11Z,14Z)/0:0) => Cytidine monophosphate + PE(20:4(8Z,11Z,14Z,17Z)/20:2(11Z,14Z)); enzyme: Choline/ethanolaminephosphotransferase
4. S-Adenosylmethionine + PE(20:4(8Z,11Z,14Z,17Z)/20:2(11Z,14Z)) => S-Adenosylhomocysteine + PE-NMe(20:4(8Z,11Z,14Z,17Z)/20:2(11Z,14Z)); enzyme: Phosphatidylethanolamine N-methyltransferase
5. PE-NMe(20:4(8Z,11Z,14Z,17Z)/20:2(11Z,14Z)) + S-Adenosylmethionine => PE-NMe2(20:4(8Z,11Z,14Z,17Z)/20:2(11Z,14Z)) + S-Adenosylhomocysteine; enzyme: Phosphatidylethanolamine N-methyltransferase
6. S-Adenosylmethionine + PE-NMe2(20:4(8Z,11Z,14Z,17Z)/20:2(11Z,14Z)) => S-Adenosylhomocysteine + PC(20:4(8Z,11Z,14Z,17Z)/20:2(11Z,14Z)); enzyme: Phosphatidylethanolamine N-methyltransferase
7. Choline + Adenosine triphosphate => Phosphorylcholine + Adenosine diphosphate; enzyme: Choline/ethanolamine kinase (Chka)
8. Phosphorylcholine + Cytidine triphosphate + Hydrogen Ion => CDP-Choline + Pyrophosphate; enzyme: Choline-phosphate cytidylyltransferase (Pcyt1a)
9. CDP-Choline + DG(20:4(8Z,11Z,14Z,17Z)/20:2(11Z,14Z)/0:0) => Cytidine monophosphate + Hydrogen Ion + PC(20:4(8Z,11Z,14Z,17Z)/20:2(11Z,14Z)); enzyme: Choline/ethanolaminephosphotransferase
10. Phosphorylcholine => CDP-Choline; enzyme: Choline-phosphate cytidylyltransferase A (Pcyt2)
11. PS(20:4(8Z,11Z,14Z,17Z)/20:2(11Z,14Z)) => PE(20:4(8Z,11Z,14Z,17Z)/20:2(11Z,14Z)) + Carbon dioxide; enzyme: Phosphatidylserine decarboxylase

## Proteins
Ethanolamine-phosphate cytidylyltransferase (Pcyt2, Q6AZ30); Ethanolamine-phosphate cytidylyltransferase (Pcyt2, O88637); Phosphatidylethanolamine N-methyltransferase (Pemt, Q08388); Phosphatidylethanolamine N-methyltransferase (Pemt, Q5BK89); Choline-phosphate cytidylyltransferase; Choline/ethanolamine kinase; Choline/EthanolaminePhosphoTransferase

## Genes in the diagram
Pcyt1b, Etnk2, Selenoi, Pisd

## Metabolites
Adenosine diphosphate; Adenosine triphosphate; Carbon dioxide; CDP-Choline; CDP-ethanolamine; Choline; Cytidine monophosphate; Cytidine triphosphate; DG(20:4(8Z,11Z,14Z,17Z)/20:2(11Z,14Z)/0:0); Ethanolamine; Hydrogen Ion; O-Phosphoethanolamine; PC(20:4(8Z,11Z,14Z,17Z)/20:2(11Z,14Z)); PE(20:4(8Z,11Z,14Z,17Z)/20:2(11Z,14Z)); PE-NMe(20:4(8Z,11Z,14Z,17Z)/20:2(11Z,14Z)); PE-NMe2(20:4(8Z,11Z,14Z,17Z)/20:2(11Z,14Z)); Phosphorylcholine; PS(20:4(8Z,11Z,14Z,17Z)/20:2(11Z,14Z)); Pyrophosphate; S-Adenosylhomocysteine; S-Adenosylmethionine

## References
PMID 10493918, PMID 15489334, PMID 22673903, PMID 15057822, PMID 15632090